Xylan Metabolism in an organism or community that the file does not name
Subsystem of SRR9275182.asm1 (Gibbons-Lab/2021_microbiome_course_data), a genome-scale metabolic model of an organism or community that the file does not name. It holds 4 reactions and 2 genes.
The model file names no subsystems; reactions are grouped by the subsystem or pathway that their identifiers have in BiGG, VMH, KEGG or MetaCyc, so a group may be only a fragment of its pathway.

1. Alpha-glucuronidase, de-branching xylan
   H2O + Xylan (4 backbone units, 1 glcur side chain) ⇌ D-Glucuronate + Xylotetraose  (cytosol)

2. Exo-xylosidase
   3 H2O + Xylotetraose ⇌ 4 D-Xylose  (cytosol)
   Genes: k141_26_134 or k141_41_91

3. Exo-xylosidase
   2 H2O + Xylotriose ⇌ 3 D-Xylose  (cytosol)
   Genes: k141_26_134 or k141_41_91

4. Exo-xylosidase
   H2O + Xylobiose ⇌ 2 D-Xylose  (cytosol)
   Genes: k141_26_134 or k141_41_91

Genes: k141_26_134, k141_41_91